A KEGG organism pathway
Organism: Chlamydia trachomatis F/SW5 (Prokaryotes > Bacteria > Chlamydiota > Chlamydia)
Derived from the reference map by orthology, which does not show that the pathway is active here.

Reaction sequence 1
1. Pyruvate + Thiamin diphosphate => 2-(alpha-Hydroxyethyl)thiamine diphosphate. Pyruvate + Thiamin diphosphate <=> 2-(alpha-Hydroxyethyl)thiamine diphosphate + CO2 (R00014, EC 1.2.4.1). Catalysed by pyruvate dehydrogenase E1 component subunit alpha: pdhA (FSW5_2471); pyruvate dehydrogenase E1 component subunit beta: pdhB (FSW5_2481).
2. 2-(alpha-Hydroxyethyl)thiamine diphosphate + Enzyme N6-(lipoyl)lysine <=> [Dihydrolipoyllysine-residue acetyltransferase] S-acetyldihydrolipoyllysine + Thiamin diphosphate (R03270, EC 1.2.4.1). Catalysed by pyruvate dehydrogenase E1 component subunit alpha: pdhA; pyruvate dehydrogenase E1 component subunit beta: pdhB.
3. [Dihydrolipoyllysine-residue acetyltransferase] S-acetyldihydrolipoyllysine <=> Acetyl-CoA + Enzyme N6-(dihydrolipoyl)lysine. Acetyl-CoA + Enzyme N6-(dihydrolipoyl)lysine <=> CoA + [Dihydrolipoyllysine-residue acetyltransferase] S-acetyldihydrolipoyllysine (R02569, EC 2.3.1.12). Catalysed by pyruvate dehydrogenase E2 component (dihydrolipoyllysine-residue acetyltransferase): pdhC (FSW5_2491).
* Alternative to steps 1-3: Pyruvate => Acetyl-CoA. Pyruvate + CoA + NAD+ <=> Acetyl-CoA + CO2 + NADH + H+ (R00209, EC 1.2.1.104). Catalysed by pyruvate dehydrogenase E1 component subunit alpha: pdhA; pyruvate dehydrogenase E1 component subunit beta: pdhB; dihydrolipoyl dehydrogenase: lpdA (FSW5_5671); pyruvate dehydrogenase E2 component (dihydrolipoyllysine-residue acetyltransferase): pdhC.
4. Enzyme N6-(dihydrolipoyl)lysine <=> Enzyme N6-(lipoyl)lysine. Enzyme N6-(dihydrolipoyl)lysine + NAD+ <=> Enzyme N6-(lipoyl)lysine + NADH + H+ (R07618, EC 1.8.1.4). Catalysed by dihydrolipoyl dehydrogenase: lpdA.

Reaction sequence 2 (genes listed for only part of it)
1. 2-Oxoglutarate + Enzyme N6-(lipoyl)lysine => [Dihydrolipoyllysine-residue succinyltransferase] S-succinyldihydrolipoyllysine. 2-Oxoglutarate + Thiamin diphosphate <=> 3-Carboxy-1-hydroxypropyl-ThPP + CO2 (R00621, EC 1.2.4.2). Catalysed by 2-oxoglutarate dehydrogenase E1 component: sucA (FSW5_0551). Then: 3-Carboxy-1-hydroxypropyl-ThPP + Enzyme N6-(lipoyl)lysine <=> [Dihydrolipoyllysine-residue succinyltransferase] S-succinyldihydrolipoyllysine + Thiamin diphosphate (R03316, EC 1.2.4.2). Catalysed by 2-oxoglutarate dehydrogenase E1 component: sucA. Alternatively: 2-Oxoglutarate + Enzyme N6-(lipoyl)lysine <=> [Dihydrolipoyllysine-residue succinyltransferase] S-succinyldihydrolipoyllysine + CO2 (R01700, EC 1.2.4.2). Catalysed by 2-oxoglutarate dehydrogenase E1 component: sucA.
2. [Dihydrolipoyllysine-residue succinyltransferase] S-succinyldihydrolipoyllysine <=> Succinyl-CoA + Enzyme N6-(dihydrolipoyl)lysine. Succinyl-CoA + Enzyme N6-(dihydrolipoyl)lysine <=> CoA + [Dihydrolipoyllysine-residue succinyltransferase] S-succinyldihydrolipoyllysine (R02570, EC 2.3.1.61). Catalysed by 2-oxoglutarate dehydrogenase E2 component (dihydrolipoamide succinyltransferase): sucB (FSW5_0561), sucB_1 (FSW5_4061).
3. Enzyme N6-(dihydrolipoyl)lysine <=> Enzyme N6-(lipoyl)lysine. Reaction R07618 (lpdA), as in step 4 of reaction sequence 1.
4. Succinyl-CoA <=> Succinate. ATP + Succinate + CoA <=> ADP + Orthophosphate + Succinyl-CoA (R00405, EC 6.2.1.5). Catalysed by succinyl-CoA synthetase alpha subunit: sucD (FSW5_8371); succinyl-CoA synthetase beta subunit: sucC (FSW5_8361).
5. Succinate <=> Fumarate. Reaction R02164. No gene is listed for this step.
6. Fumarate <=> (S)-Malate. (S)-Malate <=> Fumarate + H2O (R01082, EC 4.2.1.2). Catalysed by fumarate hydratase, class II: fumC (FSW5_8711).
7. (S)-Malate <=> Oxaloacetate. (S)-Malate + NAD+ <=> Oxaloacetate + NADH + H+ (R00342, EC 1.1.1.37). Catalysed by malate dehydrogenase: mdhC (FSW5_3811).

Further reactions
* Oxaloacetate => Phosphoenolpyruvate. GTP + Oxaloacetate <=> GDP + Phosphoenolpyruvate + CO2 (R00431, EC 4.1.1.32). Catalysed by phosphoenolpyruvate carboxykinase (GTP): pckA (FSW5_7221).
* Oxaloacetate => Phosphoenolpyruvate. ITP + Oxaloacetate <=> IDP + Phosphoenolpyruvate + CO2 (R00726, EC 4.1.1.32). Catalysed by phosphoenolpyruvate carboxykinase (GTP): pckA.

Name of this pathway: Citrate cycle (TCA cycle) - Chlamydia trachomatis F/SW5
KEGG pathway cfw00020
Class: Metabolism > Carbohydrate metabolism

Modules complete in this genome
* Pyruvate oxidation, pyruvate => acetyl-CoA (M00307)
